Cholesterol biosynthesis 1 (Bloch pathway) in Homo sapiens
Subsystem of blankName (saracardoso/Metabolic_Models), a genome-scale metabolic model of Homo sapiens. It holds 27 reactions and 21 genes.

1. MAR01440, EC 1.1.1.34
   2 H+ + HMG-CoA + 2 NADPH -> (R)-mevalonate + CoA + 2 NADP+  (cytosol)
   Genes: HMGCR
   Evidence: PMID 10698924, 11108725, 12454262, 3745272, 3883347

2. MAR01445, EC 2.7.1.36
   (R)-mevalonate + ATP -> (R)-5-phosphomevalonate + ADP + H+  (cytosol)
   Genes: MVK
   Evidence: PMID 1377680, 14730012, 11108725, 11111075, 12121718, 14730012, 17180682, 7904598

3. MAR01448, EC 2.7.4.2
   (R)-5-diphosphomevalonate + ADP <-> (R)-5-phosphomevalonate + ATP  (cytosol)
   Genes: PMVK
   Evidence: PMID 16519518, 14729858, 10191291, 11108725, 12121718, 14729858, 17180682, 8663599

4. MAR01454, EC 5.3.3.2
   isopentenyl-pPP -> dimethylallyl-PP  (cytosol)
   Genes: IDI1 or IDI2
   Evidence: PMID 8806705, 11108725, 12121718, 17180682, 8806705 Closed in the default model.

5. MAR01465, EC 2.5.1.21
   PPi + presqualene-PP <-> 2 farnesyl-PP  (cytosol)
   Genes: FDFT1
   Evidence: PMID 10896663, 11108725, 1527001, 17180682, 7864626, 8509416

6. MAR01467, EC 2.5.1.21
   H+ + NADPH + presqualene-PP -> NADP+ + PPi + squalene  (cytosol)
   Genes: FDFT1
   Evidence: PMID 10896663, 10449533, 1527001, 7864626, 8509416

7. MAR01470, EC 1.14.13.132
   H+ + NADPH + O2 + squalene -> H2O + NADP+ + squalene 2,3-oxide  (cytosol)
   Genes: SQLE
   Evidence: PMID 10666321, 10484604, 10666321, 11108725, 7946524, 8993542

8. MAR01473, EC 5.4.99.7
   squalene 2,3-oxide -> lanosterol  (cytosol)
   Genes: LSS
   Evidence: PMID 8593458, 5918048, 10484604, 11108725, 7639730, 7946524, 8993542

9. MAR01477, EC 1.14.13.70
   H+ + lanosterol + NADPH + O2 -> 4,4-dimethyl-14alpha-hydroxymethyl-5alpha-cholesta-8,24-dien-3beta-ol + H2O + NADP+  (cytosol)
   Genes: CYP51A1 Closed in the default model.

10. MAR01478, EC 1.14.13.70
   4,4-dimethyl-14alpha-hydroxymethyl-5alpha-cholesta-8,24-dien-3beta-ol + H+ + NADPH + O2 -> 4,4-dimethyl-14alpha-formyl-5alpha-cholesta-8,24-dien-3beta-ol + 2 H2O + NADP+  (cytosol)
   Genes: CYP51A1 Closed in the default model.

11. MAR01479, EC 1.14.13.70
   4,4-dimethyl-14alpha-formyl-5alpha-cholesta-8,24-dien-3beta-ol + NADPH + O2 -> 4,4-dimethyl-5alpha-cholesta-8,14,24-trien-3beta-ol + formate + H2O + NADP+  (cytosol)
   Genes: CYP51A1
   Evidence: PMID 11111101 Closed in the default model.

12. MAR01484, EC 1.3.1.70
   4,4-dimethyl-5alpha-cholesta-8,14,24-trien-3beta-ol + H+ + NADPH -> 14-demethyllanosterol + NADP+  (cytosol)
   Genes: LBR or TM7SF2
   Evidence: PMID 16784888, 11969204, 7946524

13. MAR01490, EC 1.14.13.72
   14-demethyllanosterol + H+ + NADPH + O2 -> 4alpha-hydroxymethyl-4beta-methyl-5alpha-cholesta-8,24-dien-3beta-ol + H2O + NADP+  (cytosol)
   Genes: MSMO1 or FAXDC2

14. MAR01493, EC 1.14.13.72
   4alpha-hydroxymethyl-4beta-methyl-5alpha-cholesta-8,24-dien-3beta-ol + H+ + NADPH + O2 -> 4alpha-formyl-4beta-methyl-5alpha-cholesta-8,24-dien-3beta-ol + 2 H2O + NADP+  (cytosol)
   Genes: MSMO1 or FAXDC2

15. MAR01494, EC 1.14.13.72
   4alpha-formyl-4beta-methyl-5alpha-cholesta-8,24-dien-3beta-ol + H+ + NADPH + O2 -> 4alpha-carboxy-4beta-methyl-5alpha-cholesta-8,24-dien-3beta-ol + H2O + NADP+  (cytosol)
   Genes: MSMO1 or FAXDC2

16. MAR01495, EC 1.1.1.170
   4alpha-carboxy-4beta-methyl-5alpha-cholesta-8,24-dien-3beta-ol + NADP+ -> 3-keto-4-methylzymosterol + CO2 + H+ + NADPH  (cytosol)
   Genes: NSDHL or MAGEA2B or MAGEA2
   Evidence: PMID 10369263, 11969204, 12837764, 14506130, 7946524

17. MAR01500, EC 1.1.1.270
   3-keto-4-methylzymosterol + 3 H+ + NADP+ <-> 4alpha-methylzymosterol + NADPH  (cytosol)
   Genes: HSD17B7
   Evidence: PMID 11969204, 10544267, 12732193, 12829805

18. MAR01502, EC 1.14.13.72
   4alpha-methylzymosterol + H+ + NADPH + O2 -> 4alpha-hydroxymethyl-5alpha-cholesta-8,24-dien-3beta-ol + H2O + NADP+  (cytosol)
   Genes: MSMO1 or FAXDC2

19. MAR01503, EC 1.14.13.72
   4alpha-hydroxymethyl-5alpha-cholesta-8,24-dien-3beta-ol + H+ + NADPH + O2 -> 4alpha-formyl-5alpha-cholesta-8,24-dien-3beta-ol + 2 H2O + NADP+  (cytosol)
   Genes: MSMO1 or FAXDC2

20. MAR01504, EC 1.14.13.72
   4alpha-formyl-5alpha-cholesta-8,24-dien-3beta-ol + H+ + NADPH + O2 -> 4alpha-carboxy-5alpha-cholesta-8,24-dien-3beta-ol + H2O + NADP+  (cytosol)
   Genes: MSMO1 or FAXDC2

21. MAR01505, EC 1.1.1.170
   4alpha-carboxy-5alpha-cholesta-8,24-dien-3beta-ol + NADP+ -> 5alpha-cholesta-8,24-dien-3-one + CO2 + H+ + NADPH  (cytosol)
   Genes: NSDHL
   Evidence: PMID 14506130

22. MAR01509, EC 1.1.1.270
   5alpha-cholesta-8,24-dien-3-one + H+ + NADPH -> NADP+ + zymosterol  (cytosol)
   Genes: HSD17B7
   Evidence: PMID 11969204

23. MAR01512, EC 5.3.3.5
   zymosterol -> 5alpha-cholesta-7,24-dien-3beta-ol  (cytosol)
   Genes: EBP
   Evidence: PMID 10391218, 10391219, 12133002, 2422166, 7946524

24. MAR01516, EC 1.14.21.6
   5alpha-cholesta-7,24-dien-3beta-ol + H+ + NADPH + O2 -> 7-dehydrodesmosterol + 2 H2O + NADP+  (cytosol)
   Genes: SC5D
   Evidence: PMID 12189593, 12812989, 11969204

25. MAR01519, EC 1.3.1.21
   7-dehydrodesmosterol + H+ + NADPH -> desmosterol + NADP+  (cytosol)
   Genes: DHCR7
   Evidence: PMID 9465114, 15670717, 9465114, 11111101

26. MAR01526, EC 1.3.1.72
   desmosterol + H+ + NADPH -> cholesterol + NADP+  (cytosol)
   Genes: DHCR24
   Evidence: PMID 11519011, 15670717, 7946524, 9465114

27. MAR01496, EC 1.1.1.170
   4alpha-carboxy-4beta-methyl-5alpha-cholesta-8,24-dien-3beta-ol + NAD+ -> 3-keto-4-methylzymosterol + CO2 + H+ + NADH  (cytosol)
   Genes: NSDHL
   Evidence: PMID 14506130, 10369263, 11969204, 12837764, 14506130, 7946524 Closed in the default model.